Membrane Lipid Metabolism in an organism or community that the file does not name
Subsystem of NT5026 (franciscozorrilla/melanie_screen_GEMs), a genome-scale metabolic model of an organism or community that the file does not name. It holds 53 reactions and 23 genes.
The model file names no subsystems; reactions are grouped by the subsystem or pathway that their identifiers have in BiGG, VMH, KEGG or MetaCyc, so a group may be only a fragment of its pathway.

reaction | equation | compartment | EC | gene rule | PMID
ACOAD5f: Acyl-CoA dehydrogenase (dodecanoyl-CoA) | Dodecanoyl-CoA (n-C12:0CoA) + FAD → Trans-Dodec-2-enoyl-CoA + FADH2 | cytosol | 1.3.99.3 | - | -
ECOAH5: 3-hydroxyacyl-CoA dehydratase (3-hydroxydodecanoyl-CoA) | (S)-3-Hydroxydodecanoyl-CoA ⇌ Trans-Dodec-2-enoyl-CoA + H2O | cytosol | 4.2.1.74 | NZ_CP022464_2_4485 | -
CTECOAI6: 3-cis-2-trans-enoyl-CoA isomerase | Tetradecenoyl-CoA (n-C14:1CoA) ⇌ Trans-Tetradec-2-enoyl-CoA | cytosol | 5.3.3.8 | NZ_CP022464_2_1866 or NZ_CP022464_2_4485 | -
ECOAH6: 3-hydroxyacyl-CoA dehydratase (3-hydroxytetradecanoyl-CoA) | (S)-3-Hydroxytetradecanoyl-CoA ⇌ H2O + Trans-Tetradec-2-enoyl-CoA | cytosol | 4.2.1.74 | NZ_CP022464_2_4485 | -
CTECOAI7: 3-cis-2-trans-enoyl-CoA isomerase | Hexadecenoyl-CoA (n-C16:1CoA) ⇌ Trans-Hexadec-2-enoyl-CoA | cytosol | 5.3.3.8 | NZ_CP022464_2_1866 or NZ_CP022464_2_4485 | -
ECOAH7: 3-hydroxyacyl-CoA dehydratase (3-hydroxyhexadecanoyl-CoA) | (S)-3-Hydroxyhexadecanoyl-CoA ⇌ H2O + Trans-Hexadec-2-enoyl-CoA | cytosol | 4.2.1.74 | NZ_CP022464_2_4485 | -
CTECOAI8: 3-cis-2-trans-enoyl-CoA isomerase | Octadecenoyl-CoA (n-C18:1CoA) ⇌ Trans-Octadec-2-enoyl-CoA | cytosol | 5.3.3.8 | NZ_CP022464_2_1866 or NZ_CP022464_2_4485 | -
ECOAH8: 3-hydroxyacyl-CoA dehydratase (3-hydroxyoctadecanoyl-CoA) | (S)-3-Hydroxyoctadecanoyl-CoA ⇌ H2O + Trans-Octadec-2-enoyl-CoA | cytosol | 4.2.1.134 | NZ_CP022464_2_4485 | -
ACACT1r: Acetyl-CoA C-acetyltransferase | 2 Acetyl-CoA ⇌ Acetoacetyl-CoA + CoA | cytosol | 2.3.1.9 | NZ_CP022464_2_219 or NZ_CP022464_2_3935 or NZ_CP022464_2_4852 | -
HACD1: 3-hydroxyacyl-CoA dehydrogenase (acetoacetyl-CoA) | Acetoacetyl-CoA + H+ + NADH ⇌ (S)-3-Hydroxybutanoyl-CoA + NAD+ | cytosol | 1.1.1.35 | NZ_CP022464_2_4646 | -
ECOAH1: 3-hydroxyacyl-CoA dehydratase (3-hydroxybutanoyl-CoA) | (S)-3-Hydroxybutanoyl-CoA ⇌ Crotonoyl-CoA + H2O | cytosol | 4.2.1.55 | NZ_CP022464_2_4485 | -
HACD1i: 3-hydroxyacyl-CoA dehydrogenase (acetoacetyl-CoA) | (S)-3-Hydroxybutanoyl-CoA + NAD+ → Acetoacetyl-CoA + H+ + NADH | cytosol | 1.1.1.35 | NZ_CP022464_2_1866 | -
ACACT2r: Acetyl-CoA C-acyltransferase (butanoyl-CoA) (r) | Acetyl-CoA + Butanoyl-CoA ⇌ 3-Oxohexanoyl-CoA + CoA | cytosol | 2.3.1.9 | NZ_CP022464_2_219 or NZ_CP022464_2_3935 or NZ_CP022464_2_4852 | -
HACD2: 3-hydroxyacyl-CoA dehydrogenase (3-oxohexanoyl-CoA) | 3-Oxohexanoyl-CoA + H+ + NADH ⇌ (S)-3-Hydroxyhexanoyl-CoA + NAD+ | cytosol | 1.1.1.35 | NZ_CP022464_2_4646 | -
ECOAH2: 3-hydroxyacyl-CoA dehydratase (3-hydroxyhexanoyl-CoA) | (S)-3-Hydroxyhexanoyl-CoA ⇌ H2O + Trans-Hex-2-enoyl-CoA | cytosol | 4.2.1.74 | NZ_CP022464_2_4485 | -
HACD2i: 3-hydroxyacyl-CoA dehydrogenase (3-oxohexanoyl-CoA) | (S)-3-Hydroxyhexanoyl-CoA + NAD+ → 3-Oxohexanoyl-CoA + H+ + NADH | cytosol | 1.1.1.35 | NZ_CP022464_2_1866 | -
ACACT3r: Acetyl-CoA C-acyltransferase (hexanoyl-CoA) (r) | Acetyl-CoA + Hexanoyl-CoA (n-C6:0CoA) ⇌ 3-Oxooctanoyl-CoA + CoA | cytosol | 2.3.1.9 | NZ_CP022464_2_219 or NZ_CP022464_2_4852 | -
HACD3: 3-hydroxyacyl-CoA dehydrogenase (3-oxooctanoyl-CoA) | 3-Oxooctanoyl-CoA + H+ + NADH ⇌ (S)-3-Hydroxyoctanoyl-CoA + NAD+ | cytosol | 1.1.1.35 | NZ_CP022464_2_4646 | -
ECOAH3: 3-hydroxyacyl-CoA dehydratase (3-hydroxyoctanoyl-CoA) | (S)-3-Hydroxyoctanoyl-CoA ⇌ H2O + Trans-Oct-2-enoyl-CoA | cytosol | 4.2.1.74 | NZ_CP022464_2_4485 | -
HACD3i: 3-hydroxyacyl-CoA dehydrogenase (3-oxooctanoyl-CoA) | (S)-3-Hydroxyoctanoyl-CoA + NAD+ → 3-Oxooctanoyl-CoA + H+ + NADH | cytosol | 1.1.1.35 | NZ_CP022464_2_1866 | -
ACACT4r: Acetyl-CoA C-acyltransferase (octanoyl-CoA) (r) | Acetyl-CoA + Octanoyl-CoA (n-C8:0CoA) ⇌ 3-Oxodecanoyl-CoA + CoA | cytosol | 2.3.1.9 | NZ_CP022464_2_219 or NZ_CP022464_2_4852 | -
HACD4: 3-hydroxyacyl-CoA dehydrogenase (3-oxodecanoyl-CoA) | 3-Oxodecanoyl-CoA + H+ + NADH ⇌ (S)-3-Hydroxydecanoyl-CoA + NAD+ | cytosol | 1.1.1.35 | NZ_CP022464_2_4646 | -
ECOAH4: 3-hydroxyacyl-CoA dehydratase (3-hydroxydecanoyl-CoA) | (S)-3-Hydroxydecanoyl-CoA ⇌ Trans-Dec-2-enoyl-CoA + H2O | cytosol | 4.2.1.74 | NZ_CP022464_2_4485 | -
HACD4i: 3-hydroxyacyl-CoA dehydrogenase (3-oxodecanoyl-CoA) | (S)-3-Hydroxydecanoyl-CoA + NAD+ → 3-Oxodecanoyl-CoA + H+ + NADH | cytosol | 1.1.1.35 | NZ_CP022464_2_1866 | -
ACACT5r: Acetyl-CoA C-acyltransferase (decanoyl-CoA) (r) | 3-Oxododecanoyl-CoA + CoA → Acetyl-CoA + Decanoyl-CoA (n-C10:0CoA) | cytosol | 2.3.1.9 | NZ_CP022464_2_219 or NZ_CP022464_2_4852 | -
ACACT6r: Acetyl-CoA C-acyltransferase (dodecanoyl-CoA) (r) | Acetyl-CoA + Dodecanoyl-CoA (n-C12:0CoA) ⇌ 3-Oxotetradecanoyl-CoA + CoA | cytosol | 2.3.1.9 | NZ_CP022464_2_219 or NZ_CP022464_2_4852 | -
HACD6: 3-hydroxyacyl-CoA dehydrogenase (3-oxotetradecanoyl-CoA) | 3-Oxotetradecanoyl-CoA + H+ + NADH ⇌ (S)-3-Hydroxytetradecanoyl-CoA + NAD+ | cytosol | 1.1.1.35 | NZ_CP022464_2_4646 | -
HACD6i: 3-hydroxyacyl-CoA dehydrogenase (3-oxotetradecanoyl-CoA) | (S)-3-Hydroxytetradecanoyl-CoA + NAD+ → 3-Oxotetradecanoyl-CoA + H+ + NADH | cytosol | 1.1.1.35 | NZ_CP022464_2_1866 | -
ACACT7r: Acetyl-CoA C-acyltransferase (tetradecanoyl-CoA) (r) | Acetyl-CoA + Tetradecanoyl-CoA (n-C14:0CoA) ⇌ 3-Oxohexadecanoyl-CoA + CoA | cytosol | 2.3.1.9 | NZ_CP022464_2_219 or NZ_CP022464_2_4852 | -
HACD7: 3-hydroxyacyl-CoA dehydrogenase (3-oxohexadecanoyl-CoA) | 3-Oxohexadecanoyl-CoA + H+ + NADH ⇌ (S)-3-Hydroxyhexadecanoyl-CoA + NAD+ | cytosol | 1.1.1.35 | NZ_CP022464_2_4646 | -
HACD7i: 3-hydroxyacyl-CoA dehydrogenase (3-oxohexadecanoyl-CoA) | (S)-3-Hydroxyhexadecanoyl-CoA + NAD+ → 3-Oxohexadecanoyl-CoA + H+ + NADH | cytosol | 1.1.1.35 | NZ_CP022464_2_1866 | -
ACACT8r: Acetyl-CoA acyltransferase (hexadecanoyl-CoA), (r) | 3-Oxooctadecanoyl-CoA + CoA ⇌ Acetyl-CoA + Palmitoyl-CoA (n-C16:0CoA) | cytosol | - | NZ_CP022464_2_4852 | -
ACCOAC: Acetyl-CoA carboxylase | Acetyl-CoA + ATP + Bicarbonate → ADP + H+ + Malonyl-CoA + Phosphate | cytosol | 6.4.1.2 | NZ_CP022464_2_68 or NZ_CP022464_2_785 or (NZ_CP022464_2_68 and NZ_CP022464_2_70) or (NZ_CP022464_2_68 and NZ_CP022464_2_70 and NZ_CP022464_2_71) or (NZ_CP022464_2_3521 and NZ_CP022464_2_68 and NZ_CP022464_2_70 and NZ_CP022464_2_71) | -
MCOATA: Malonyl-CoA-ACP transacylase | Acyl carrier protein + Malonyl-CoA ⇌ CoA + Malonyl-[acyl-carrier protein] | cytosol | 2.3.1.86 | NZ_CP022464_2_63 or (NZ_CP022464_2_3031 and NZ_CP022464_2_65) | -
C120SN: Fatty acid biosynthesis (n-C12:0) | Acetoacetyl-ACP + 14 H+ + 4 Malonyl-[acyl-carrier protein] + 10 NADPH → 4 Acyl carrier protein + 4 CO2 + Dodecanoyl-ACP (n-C12:0ACP) + 5 H2O + 10 NADP+ | cytosol | - | NZ_CP022464_2_1906 | -
ACOATA: Acetyl-CoA ACP transacylase | Acyl carrier protein + Acetyl-CoA ⇌ Acetyl-ACP + CoA | cytosol | 2.3.1.86 | NZ_CP022464_2_2908 or NZ_CP022464_2_62 or NZ_CP022464_2_63 or (NZ_CP022464_2_3031 and NZ_CP022464_2_62) | -
KAS14: Beta-ketoacyl-ACP synthase | Acetyl-ACP + H+ + Malonyl-[acyl-carrier protein] → Acyl carrier protein + Acetoacetyl-ACP + CO2 | cytosol | 2.3.1.86 | NZ_CP022464_2_62 or NZ_CP022464_2_67 | -
C140SN: Fatty acid biosynthesis (n-C14:0) | Acetoacetyl-ACP + 17 H+ + 5 Malonyl-[acyl-carrier protein] + 12 NADPH → 5 Acyl carrier protein + 5 CO2 + 6 H2O + Myristoyl-ACP (n-C14:0ACP) + 12 NADP+ | cytosol | - | NZ_CP022464_2_1906 | -
PASYN_EC: Phosphatidic acid synthase (Ecoli) | Glycerol 3-phosphate + 0.14 Cis-hexadec-9-enoyl-[acyl-carrier protein] (n-C16:1) + 0.04 Myristoyl-ACP (n-C14:0ACP) + Cis-octadec-11-enoyl-[acyl-carrier protein] (n-C18:1) + 0.72 Palmitoyl-ACP (n-C16:0ACP) + 0.1 Cis-tetradec-7-enoyl-[acyl-carrier protein] (n-C14:1) → 2 Acyl carrier protein + 0.02 Phosphatidate (E.coli) | cytosol | - | NZ_CP022464_2_10 | -
DASYN_EC: CDP-Diacylglycerol synthetase (Ecoli) | CTP + H+ + 0.02 Phosphatidate (E.coli) ⇌ Diphosphate + 0.02 CDPdiacylglycerol (E coli) | cytosol | - | - | -
PGSA_EC: Phosphatidylglycerol synthase (Ecoli) | Glycerol 3-phosphate + 0.02 CDPdiacylglycerol (E coli) ⇌ CMP + H+ + 0.02 Phosphatidylglycerophosphate (Ecoli) | cytosol | - | NZ_CP022464_2_769 | -
PGPP_EC: Phosphatidylglycerol phosphate phosphatase (Ecoli) | H2O + 0.02 Phosphatidylglycerophosphate (Ecoli) → Phosphate + 0.02 Phosphatidylglycerol (Ecoli) | cytosol | 3.1.3.27 | - | -
C141SN: Fatty acid biosynthesis (n-C14:1) | Acetoacetyl-ACP + 16 H+ + 5 Malonyl-[acyl-carrier protein] + 11 NADPH → 5 Acyl carrier protein + 5 CO2 + 6 H2O + 11 NADP+ + Cis-tetradec-7-enoyl-[acyl-carrier protein] (n-C14:1) | cytosol | - | NZ_CP022464_2_1906 | -
C160SN: Fatty acid biosynthesis (n-C16:0) | Acetoacetyl-ACP + 20 H+ + 6 Malonyl-[acyl-carrier protein] + 14 NADPH → 6 Acyl carrier protein + 6 CO2 + 7 H2O + 14 NADP+ + Palmitoyl-ACP (n-C16:0ACP) | cytosol | - | NZ_CP022464_2_1906 | -
C161SN: Fatty acid biosynthesis (n-C16:1) | Acetoacetyl-ACP + 19 H+ + 6 Malonyl-[acyl-carrier protein] + 13 NADPH → 6 Acyl carrier protein + 6 CO2 + 7 H2O + Cis-hexadec-9-enoyl-[acyl-carrier protein] (n-C16:1) + 13 NADP+ | cytosol | - | NZ_CP022464_2_1906 | -
C181SN: Fatty acid biosynthesis (n-C18:1) | Acetoacetyl-ACP + 22 H+ + 7 Malonyl-[acyl-carrier protein] + 15 NADPH → 7 Acyl carrier protein + 7 CO2 + 8 H2O + 15 NADP+ + Cis-octadec-11-enoyl-[acyl-carrier protein] (n-C18:1) | cytosol | - | NZ_CP022464_2_1906 | -
KAS16: 3-hydroxy-myristoyl-ACP synthesis | Dodecanoyl-ACP (n-C12:0ACP) + 2 H+ + Malonyl-[acyl-carrier protein] + NADPH → (R)-3-Hydroxytetradecanoyl-[acyl-carrier protein] + Acyl carrier protein + CO2 + NADP+ | cytosol | - | NZ_CP022464_2_1906 or NZ_CP022464_2_4414 or NZ_CP022464_2_4638 or NZ_CP022464_2_66 | -
KAS15: Beta-ketoacyl-ACP synthase (2) | Acetyl-CoA + H+ + Malonyl-[acyl-carrier protein] → Acetoacetyl-ACP + CO2 + CoA | cytosol | 2.3.1.180 | NZ_CP022464_2_2908 or NZ_CP022464_2_62 | -
MACPD: Malonyl-ACP decarboxylase | H+ + Malonyl-[acyl-carrier protein] → Acetyl-ACP + CO2 | cytosol | 4.1.1.87 | NZ_CP022464_2_62 | -
HACD5: 3-hydroxyacyl-CoA dehydrogenase (3-oxododecanoyl-CoA) | 3-Oxododecanoyl-CoA + H+ + NADH ⇌ (S)-3-Hydroxydodecanoyl-CoA + NAD+ | cytosol | 1.1.1.35 | NZ_CP022464_2_4646 | -
HACD5i: 3-hydroxyacyl-CoA dehydrogenase (3-oxododecanoyl-CoA) | (S)-3-Hydroxydodecanoyl-CoA + NAD+ → 3-Oxododecanoyl-CoA + H+ + NADH | cytosol | 1.1.1.35 | NZ_CP022464_2_1866 | -
HACD8: 3-hydroxyacyl-CoA dehydrogenase (3-oxooctadecanoyl-CoA), peroxisomal | 3-Oxooctadecanoyl-CoA + H+ + NADH ⇌ (S)-3-Hydroxyoctadecanoyl-CoA + NAD+ | cytosol | 1.1.1.35 | NZ_CP022464_2_4646 | -
HACD8i: 3-hydroxyacyl-CoA dehydrogenase (3-oxooctadecanoyl-CoA) | (S)-3-Hydroxyoctadecanoyl-CoA + NAD+ → 3-Oxooctadecanoyl-CoA + H+ + NADH | cytosol | 1.1.1.35 | NZ_CP022464_2_1866 | -